Mus musculus (BaloniLab/iMiceBrain): Transport, peroxisomal
Organism: Mus musculus
119 reactions and 13 genes.

- Acetoacetate [cytoplasm] <=> Acetoacetate [peroxisome]. Acetoacetate transport via diffusion, glyoxysome, no gene assigned.
- Acetaldehyde [peroxisome] <=> Acetaldehyde [cytoplasm]. Acetaldehyde transport via diffusion, glyoxysome, no gene assigned.
- Adrenoyl Coenzyme A [cytoplasm] <=> Adrenoyl Coenzyme A [peroxisome]. Fatty acid intracellular transport, no gene assigned.
- 2-Oxoglutarate [cytoplasm] <=> 2-Oxoglutarate [peroxisome]. AKG transporter  peroxisome, no gene assigned.
- 2-Oxoglutarate [cytoplasm] + Isocitric Acid [peroxisome] <=> 2-Oxoglutarate [peroxisome] + Isocitric Acid [cytoplasm]. Active transport, no gene assigned.
- 2-Oxoglutarate [cytoplasm] + Isocitric Acid [mitochondrion] <=> 2-Oxoglutarate [mitochondrion] + Isocitric Acid [cytoplasm]. Dicarboxylate/tricarboxylate carrier (akg:icit), mitochondrial, encoded by Slc25a1.
- Arachidoyl Coenzyme A [cytoplasm] <=> Arachidoyl Coenzyme A [peroxisome]. Fatty acid intracellular transport, no gene assigned.
- Arachidonoyl Coenzyme A [cytoplasm] <=> Arachidonoyl Coenzyme A [peroxisome]. Fatty acid intracellular transport, no gene assigned.
- D-Aspartate [peroxisome] <=> D-Aspartate [cytoplasm]. D-aspartate transport, peroxisomal, no gene assigned.
- Cervonyl Coenzyme A [cytoplasm] <=> Cervonyl Coenzyme A [peroxisome]. Fatty acid intracellular transport, no gene assigned.
- CO2 [cytoplasm] <=> CO2 [peroxisome]. CO2 peroxisomal transport, no gene assigned.
- CoA [cytoplasm] <=> CoA [peroxisome]. Coenzyme A transport, peroxisomal, no gene assigned.
- (4Z,7Z,10Z,13Z,16Z)-Docosapentaenoyl Coenzyme A [cytoplasm] <=> (4Z,7Z,10Z,13Z,16Z)-Docosapentaenoyl Coenzyme A [peroxisome]. Fatty acid intracellular transport, no gene assigned.
- Glycochenodeoxycholate [peroxisome] <=> Glycochenodeoxycholate [cytoplasm]. Bile acid intracellular transport, no gene assigned.
- 3Alpha,7Alpha-Dihydroxy-5Beta-Cholestanate [mitochondrion] <=> 3Alpha,7Alpha-Dihydroxy-5Beta-Cholestanate [peroxisome]. Lipid, flip-flop intracellular transport, no gene assigned.
- Ethanol [cytoplasm] <=> Ethanol [peroxisome]. Ethanol transport via diffusion, glyoxysome, no gene assigned.
- FADH2 [cytoplasm] <=> FADH2 [peroxisome]. FADH2 transport, glyoxysome, no gene assigned.
- FAD [cytoplasm] <=> FAD [peroxisome]. FAD transport by free diffusion, glyoxysome, no gene assigned.
- Formyl Coenzyme A [peroxisome] <=> Formyl Coenzyme A [cytoplasm]. Formyl coa transport, no gene assigned.
- Farnesyl Diphosphate [peroxisome] <=> Farnesyl Diphosphate [cytoplasm]. Lipid, flip-flop intracellular transport, no gene assigned.
- Glycine [cytoplasm] <=> Glycine [peroxisome]. Glycine passive transport to peroxisome, no gene assigned.
- Hydrogen Peroxide [cytoplasm] <=> Hydrogen Peroxide [peroxisome]. Hydrogen peroxide transport via diffusion, glyoxysome, no gene assigned.
- H2O [cytoplasm] <=> H2O [peroxisome]. H2O transport  peroxisomal, no gene assigned.
- Trans-Hexadec-2-Enoyl Coenzyme A [cytoplasm] <=> Trans-Hexadec-2-Enoyl Coenzyme A [peroxisome]. Hdd2coa intracellular transport, no gene assigned.
- Hexacosanoyl Coenzyme A [cytoplasm] <=> Hexacosanoyl Coenzyme A [peroxisome]. Fatty acid intracellular transport, no gene assigned.
- Hydroxymethylglutaryl Coenzyme A [cytoplasm] <=> Hydroxymethylglutaryl Coenzyme A [peroxisome]. Hydroxymethylglutaryl-CoA reversible peroxisomal transport, no gene assigned.
- H+ [cytoplasm] <=> H+ [peroxisome]. H transporter, peroxisome, no gene assigned.
- Hypoxanthine [cytoplasm] => Hypoxanthine [peroxisome]. Hypoxanthine diffusion in peroxisome, no gene assigned.
- Isopentenyl Diphosphate [peroxisome] <=> Isopentenyl Diphosphate [cytoplasm]. Isopentenyl diphosphate transport (peroxisome), no gene assigned.
- Tetracosanoyl Coenzyme A [cytoplasm] <=> Tetracosanoyl Coenzyme A [peroxisome]. Fatty acid intracellular transport, no gene assigned.
- NADPH [cytoplasm] => NADPH [peroxisome]. NADPH transport, glyoxysome, no gene assigned.
- NADP+ [peroxisome] => NADP+ [cytoplasm]. NADP transport, glyoxysome, no gene assigned.
- Sodium [cytoplasm] <=> Sodium [peroxisome]. Sodium transport via diffusion (perioxisome), no gene assigned.
- Ammonium [cytoplasm] <=> Ammonium [peroxisome]. Ammonia peroxisomal transport, no gene assigned.
- Cis-15-Tetracosenoyl Coenzyme A [cytoplasm] <=> Cis-15-Tetracosenoyl Coenzyme A [peroxisome]. Fatty acid intracellular transport, no gene assigned.
- Superoxide [cytoplasm] <=> Superoxide [peroxisome]. Superoxide anion transport via diffusion (peroxisome), no gene assigned.
- Oxygen [cytoplasm] <=> Oxygen [peroxisome]. O2 transport glycosome, no gene assigned.
- Octanoyl Coenzyme A (N-C8:0 Coenzyme A) [cytoplasm] <=> Octanoyl Coenzyme A (N-C8:0 Coenzyme A) [peroxisome]. Fatty acid intracellular transport, no gene assigned.
- Octadecenoyl Coenzyme A (N-C18:1 Coenzyme A) [cytoplasm] <=> Octadecenoyl Coenzyme A (N-C18:1 Coenzyme A) [peroxisome]. Fatty acid intracellular transport, no gene assigned.
- Orthophosphate [cytoplasm] <=> Orthophosphate [peroxisome]. Phosphate transporter, peroxisome, no gene assigned.
- Palmitoyl Coenzyme A (N-C16:0 Coenzyme A) [cytoplasm] <=> Palmitoyl Coenzyme A (N-C16:0 Coenzyme A) [peroxisome]. Fatty acid intracellular transport, no gene assigned.
- Diphosphate [cytoplasm] <=> Diphosphate [peroxisome]. Diphosphate transporter, peroxisome, no gene assigned.
- Pristanal [peroxisome] <=> Pristanal [cytoplasm]. Pristanal peroxisomal transport, no gene assigned.
- Pristanic Acid [peroxisome] <=> Pristanic Acid [cytoplasm]. Prist peroxisomal transport, no gene assigned.
- Sarcosine [cytoplasm] => Sarcosine [peroxisome]. Sarcosine transport (peroxisomal), no gene assigned.
- Phytanoyl Coenzyme A [cytoplasm] <=> Phytanoyl Coenzyme A [peroxisome]. Sterol carrier protein 2, encoded by Scp2.
- 4,8 Dimethylnonanoyl Coenzyme A [cytoplasm] <=> 4,8 Dimethylnonanoyl Coenzyme A [peroxisome]. Sterol carrier protein 2, encoded by Scp2.
- Stearoyl Coenzyme A (N-C18:0 Coenzyme A) [cytoplasm] <=> Stearoyl Coenzyme A (N-C18:0 Coenzyme A) [peroxisome]. Fatty acid intracellular transport, no gene assigned.
- Succinate [cytoplasm] <=> Succinate [peroxisome]. Succinate transporter, peroxisome, no gene assigned.
- Tetracosa-6,9,12,15,18-All-Cis-Pentaenoyl Coenzyme A [cytoplasm] <=> Tetracosa-6,9,12,15,18-All-Cis-Pentaenoyl Coenzyme A [peroxisome]. Fatty acid intracellular transport, no gene assigned.
- 1-Piperideine-6-Carboxylate [cytoplasm] <=> 1-Piperideine-6-Carboxylate [peroxisome]. 2,3,4,5-Tetrahydropyridine-2-carboxylate transport, peroxisomal, no gene assigned.
- Urate [peroxisome] => Urate [cytoplasm]. Urate export from peroxisome, no gene assigned.
- Xanthine [cytoplasm] => Xanthine [peroxisome]. Xanthine diffusion in peroxisome, no gene assigned.
- Taurine [cytoplasm] => Taurine [peroxisome]. Neurotransmitter:Sodium Symporter (NSS) TCDB:2.A.22.3.3, encoded by Slc6a6.
- (R)-Mevalonate [cytoplasm] <=> (R)-Mevalonate [peroxisome]. MCT 1 Transport reaction, encoded by Slc16a1.
- ATP [endoplasmic_reticulum] + H2O [endoplasmic_reticulum] + 3Alpha,7Alpha-Dihydroxy-5Beta-Cholestanoyl Coenzyme A [endoplasmic_reticulum] => 3Alpha,7Alpha-Dihydroxy-5Beta-Cholestanoyl Coenzyme A [peroxisome] + ADP [endoplasmic_reticulum] + H+ [endoplasmic_reticulum] + Orthophosphate [endoplasmic_reticulum]. Postulated transport reaction, no gene assigned.
- 3Alpha,7Alpha-Dihydroxy-5Beta-Cholestanoyl Coenzyme A [cytoplasm] <=> 3Alpha,7Alpha-Dihydroxy-5Beta-Cholestanoyl Coenzyme A [peroxisome]. HMR 1701, no gene assigned.
- Chenodeoxycholoyl Coenzyme A [peroxisome] <=> Chenodeoxycholoyl Coenzyme A [cytoplasm]. Postulated transport reaction, no gene assigned.
- Propanoyl Coenzyme A [cytoplasm] <=> Propanoyl Coenzyme A [peroxisome]. Postulated transport reaction, no gene assigned.
- H2O [cytoplasm] + ATP [cytoplasm] + Arachidonate [cytoplasm] => ADP [cytoplasm] + H+ [cytoplasm] + Orthophosphate [cytoplasm] + Arachidonate [peroxisome]. ATP-binding Cassette (ABC) TCDB:3.A.1.203.3, encoded by Abcd1.
- H2O [cytoplasm] + ATP [cytoplasm] + Propanoyl Coenzyme A [cytoplasm] => ADP [cytoplasm] + H+ [cytoplasm] + Orthophosphate [cytoplasm] + Propanoyl Coenzyme A [peroxisome]. ATP-binding Cassette (ABC) TCDB:3.A.1.203.3, encoded by Abcd1.
- H2O [cytoplasm] + ATP [cytoplasm] + Linoleic Coenzyme A [cytoplasm] => ADP [cytoplasm] + H+ [cytoplasm] + Orthophosphate [cytoplasm] + Linoleic Coenzyme A [peroxisome]. ATP-binding Cassette (ABC) TCDB:3.A.1.203.3, encoded by Abcd1.
- H2O [cytoplasm] + ATP [cytoplasm] + Arachidonoyl Coenzyme A [cytoplasm] => ADP [cytoplasm] + H+ [cytoplasm] + Orthophosphate [cytoplasm] + Arachidonoyl Coenzyme A [peroxisome]. ATP-binding Cassette (ABC) TCDB:3.A.1.203.3, encoded by Abcd1.
- H+ [peroxisome] + (S)-Lactate [peroxisome] <=> H+ [cytoplasm] + (S)-Lactate [cytoplasm]. Major Facilitator(MFS) TCDB:2.A.1.13.1, encoded by Slc16a1.
- H2O [cytoplasm] + ATP [cytoplasm] + 3Alpha,7Alpha,12Alpha-Trihydroxy-5Beta-Cholestanoate [cytoplasm] => ADP [cytoplasm] + H+ [cytoplasm] + Orthophosphate [cytoplasm] + 3Alpha,7Alpha,12Alpha-Trihydroxy-5Beta-Cholestanoate [peroxisome]. ATP-binding Cassette (ABC) TCDB:3.A.1.203.1, encoded by Abcd3.
- 3Alpha,7Alpha,12Alpha-Trihydroxy-5Beta-Cholestanoate [cytoplasm] <=> 3Alpha,7Alpha,12Alpha-Trihydroxy-5Beta-Cholestanoate [peroxisome]. HMR 1623, no gene assigned.
- H2O [cytoplasm] + ATP [cytoplasm] + 3Alpha,7Alpha-Dihydroxy-5Beta-Cholestanate [cytoplasm] => ADP [cytoplasm] + H+ [cytoplasm] + Orthophosphate [cytoplasm] + 3Alpha,7Alpha-Dihydroxy-5Beta-Cholestanate [peroxisome]. ATP-binding Cassette (ABC) TCDB:3.A.1.203.1, encoded by Abcd3.
- H2O [cytoplasm] + ATP [cytoplasm] + Palmitoyl Coenzyme A (N-C16:0 Coenzyme A) [cytoplasm] => ADP [cytoplasm] + H+ [cytoplasm] + Orthophosphate [cytoplasm] + Palmitoyl Coenzyme A (N-C16:0 Coenzyme A) [peroxisome]. Fatty acyl-CoA peroxisomal transport via ABC system (16:0), encoded by Abcd1.
- O-Acetylcarnitine [peroxisome] <=> O-Acetylcarnitine [cytoplasm]. Acetylcarnitine transport out of peroxisome, encoded by Slc25a20.
- 4,8-Dimethylnonanoyl Carnitine [peroxisome] <=> 4,8-Dimethylnonanoyl Carnitine [cytoplasm]. Transport of dimethylnonanoylcarnitine from peroxisomes to cytosol, encoded by Slc25a20.
- H2O [cytoplasm] + ATP [cytoplasm] + (4Z,7Z,10Z,13Z,16Z)-Docosapentaenoyl Coenzyme A [cytoplasm] => ADP [cytoplasm] + H+ [cytoplasm] + Orthophosphate [cytoplasm] + (4Z,7Z,10Z,13Z,16Z)-Docosapentaenoyl Coenzyme A [peroxisome]. Transport of docosapentenoylcoa into peroxisomes., encoded by Abcd1 and Abcd2.
- H2O [cytoplasm] + ATP [cytoplasm] + 13-Docosenoyl Coenzyme A [cytoplasm] => ADP [cytoplasm] + H+ [cytoplasm] + Orthophosphate [cytoplasm] + 13-Docosenoyl Coenzyme A [peroxisome]. Transport of 13-Docosenoylcoa into Peroxisomes, encoded by Abcd1 and Abcd2.
- H2O [cytoplasm] + ATP [cytoplasm] + Docosanoyl Coenzyme A [cytoplasm] => ADP [cytoplasm] + H+ [cytoplasm] + Orthophosphate [cytoplasm] + Docosanoyl Coenzyme A [peroxisome]. Transport of behenoylcoa into peroxisomes, encoded by Abcd1 and Abcd2.
- H2O [cytoplasm] + ATP [cytoplasm] + Tetracosanoyl Coenzyme A [cytoplasm] => ADP [cytoplasm] + H+ [cytoplasm] + Orthophosphate [cytoplasm] + Tetracosanoyl Coenzyme A [peroxisome]. Transport of Lignocericyl Coenzyme A from Cytosol to Peroxisome., encoded by Abcd1 and Abcd2.
- H2O [cytoplasm] + ATP [cytoplasm] + Cis-15-Tetracosenoyl Coenzyme A [cytoplasm] => ADP [cytoplasm] + H+ [cytoplasm] + Orthophosphate [cytoplasm] + Cis-15-Tetracosenoyl Coenzyme A [peroxisome]. Transport of nervonylcoa into peroxisomes, encoded by Abcd1 and Abcd2.
- H2O [cytoplasm] + ATP [cytoplasm] + Phytanoyl Coenzyme A [cytoplasm] => ADP [cytoplasm] + H+ [cytoplasm] + Orthophosphate [cytoplasm] + Phytanoyl Coenzyme A [peroxisome]. Transport of phytanoylcoa from cytosol to peroxisomes., encoded by Abcd3.
- H2O [cytoplasm] + ATP [cytoplasm] + Stearoyl Coenzyme A (N-C18:0 Coenzyme A) [cytoplasm] => ADP [cytoplasm] + H+ [cytoplasm] + Orthophosphate [cytoplasm] + Stearoyl Coenzyme A (N-C18:0 Coenzyme A) [peroxisome]. Transport of Stearoyl-CoA from cytosol to peroxisomes, encoded by Abcd1.
- H2O [cytoplasm] + ATP [cytoplasm] + Stearidonoyl Coenzyme A [cytoplasm] => ADP [cytoplasm] + H+ [cytoplasm] + Orthophosphate [cytoplasm] + Stearidonoyl Coenzyme A [peroxisome]. Transport of stearidonylcoa into peroxisomes., encoded by Abcd1.
- (S)-Lactate [peroxisome] => (S)-Lactate [cytoplasm]. Lactate transport, no gene assigned.
- Hexanoyl Coenzyme A (N-C6:0Coenzyme A) [peroxisome] <=> Hexanoyl Coenzyme A (N-C6:0Coenzyme A) [cytoplasm]. Transport of Hexanoate, Peroxisome, no gene assigned.
- Sodium [cytoplasm] + L-Pipecolic Acid [cytoplasm] <=> L-Pipecolic Acid [peroxisome] + Sodium [peroxisome]. Transport of L-Pipecolic Acid by Sodium Symport, Intracellular, no gene assigned.
- 3-Hydroxy-Adipate [peroxisome] => 3-Hydroxy-Adipate [cytoplasm]. Transport of 3-Hydroxy-Adipate, Peroxisomal, no gene assigned.
- 3-Hydroxy-Sebacic Acid [peroxisome] => 3-Hydroxy-Sebacic Acid [cytoplasm]. Transportof 3-Hydroxy-Sebacic Acid, Peroxisomal, no gene assigned.
- 3-Hydoxy-Suberic Acid [peroxisome] => 3-Hydoxy-Suberic Acid [cytoplasm]. Transport of 3-Hydoxy-Suberic Acid, Peroxisomal, no gene assigned.
- 5-Guanidino-2-Oxopentanoic Acid [peroxisome] <=> 5-Guanidino-2-Oxopentanoic Acid [cytoplasm]. Transport of 5-Guanidino-2-Oxopentanoic Acid, Peroxisomal, no gene assigned.
- 5-Amino-2-Oxopentanoic Acid [peroxisome] <=> 5-Amino-2-Oxopentanoic Acid [cytoplasm]. Transport of 5-Amino-2-Oxopentanoic Acid, Peroxisome, no gene assigned.
- D-Arginine [cytoplasm] <=> D-Arginine [peroxisome]. Transport of D-Arginine, Peroxisome, no gene assigned.
- W-Carboxy Leukotriene B4 [cytoplasm] <=> W-Carboxy Leukotriene B4 [peroxisome]. HMR 1135, no gene assigned.
- 20-COOH-10,11-Dihydro-Leukotriene B4 [cytoplasm] <=> 20-COOH-10,11-Dihydro-Leukotriene B4 [peroxisome]. HMR 1242, no gene assigned.
- (25R)-3Alpha,7Alpha,12Alpha-Trihydroxy-5Beta-Cholestan-26-Oyl Coenzyme A [cytoplasm] <=> (25R)-3Alpha,7Alpha,12Alpha-Trihydroxy-5Beta-Cholestan-26-Oyl Coenzyme A [peroxisome]. 7Alpha-Hydroxycholest-4-En-3-One 12Alpha-Hydroxylase, encoded by Cyp8b1.
- Cholate [peroxisome] => Cholate [cytoplasm]. Cholate Coenzyme A Ligase, encoded by Slc27a5 or Slc27a2.
- 25(R)Tetrahca Coenzyme A [cytoplasm] => 25(R)Tetrahca Coenzyme A [peroxisome]. HMR 1758, no gene assigned.
- 3,7,24Thca Coenzyme A [cytoplasm] => 3,7,24Thca Coenzyme A [peroxisome]. HMR 1759, no gene assigned.
- Tricosanoyl Coenzyme A [cytoplasm] <=> Tricosanoyl Coenzyme A [peroxisome]. HMR 3018, encoded by Abcd1.
- 12Z,15Z,18Z,21Z-Tetracosatetraenoyl Coenzyme A [cytoplasm] <=> 12Z,15Z,18Z,21Z-Tetracosatetraenoyl Coenzyme A [peroxisome]. HMR 3021, encoded by Abcd1.
- 17Z-Hexacosenoyl Coenzyme A [cytoplasm] => 17Z-Hexacosenoyl Coenzyme A [peroxisome]. HMR 3023, encoded by Abcd1.
- Acetyl Coenzyme A [cytoplasm] <=> Acetyl Coenzyme A [peroxisome]. HMR 3106, no gene assigned.
- Formaldehyde [cytoplasm] <=> Formaldehyde [peroxisome]. HMR 3867, no gene assigned.
- D-Ornithine [cytoplasm] <=> D-Ornithine [peroxisome]. HMR 9179, no gene assigned.
- Acetate [cytoplasm] <=> Acetate [peroxisome]. Acetate transport  peroxisomal, no gene assigned.
- Oxaloacetate [peroxisome] <=> Oxaloacetate [cytoplasm]. HMR 9680, no gene assigned.
- L-Carnitine [cytoplasm] + O-Propanoylcarnitine [peroxisome] => L-Carnitine [peroxisome] + O-Propanoylcarnitine [cytoplasm]. Carnitine-propcarnitine carrier, peroxisomal, no gene assigned.
- L-Carnitine [cytoplasm] + L-Palmitoylcarnitine [peroxisome] <=> L-Palmitoylcarnitine [cytoplasm] + L-Carnitine [peroxisome]. Facilitated diffusion, no gene assigned.
- L-Carnitine [peroxisome] + Malonyl-Carnitin [cytoplasm] => L-Carnitine [cytoplasm] + Malonyl-Carnitin [peroxisome]. Facilitated diffusion, no gene assigned.
- L-Carnitine [cytoplasm] + O-Acetylcarnitine [peroxisome] => O-Acetylcarnitine [cytoplasm] + L-Carnitine [peroxisome]. Carnitine acetylcarnitine carrier  peroxisomal, encoded by Crat.
- L-Carnitine + Butanoyl Coenzyme A <=> CoA + Butyryl Carnitine in the peroxisome. Esterification of Butyrylcoa to Butyrylcarnitine for Transport, encoded by Crot.
- Butyryl Carnitine [peroxisome] <=> Butyryl Carnitine [cytoplasm]. Transport of Bytyrylcarnitine from Peroxisomes, encoded by Slc25a20.
- L-Carnitine + Hexanoyl Coenzyme A (N-C6:0Coenzyme A) <=> CoA + Hexanoyl Carnitine in the peroxisome. Esterification of Of Hexanoylcoa for Transport into Cytosol, encoded by Crot.
- Hexanoyl Carnitine [peroxisome] <=> Hexanoyl Carnitine [cytoplasm]. Transport of Hexanoylcarnitine into Cytosol, encoded by Slc25a20.
- L-Carnitine [cytoplasm] <=> L-Carnitine [peroxisome]. Carnitine transport into peroxsiome, no gene assigned.
- L-Carnitine [cytoplasm] + Octanoyl Carnitine [peroxisome] => L-Carnitine [peroxisome] + Octanoyl Carnitine [cytoplasm]. COT Facilitated diffusion, encoded by Crot.
- L-Carnitine [cytoplasm] + Linoleyl Carnitine [peroxisome] => L-Carnitine [peroxisome] + Linoleyl Carnitine [cytoplasm]. Facilitated diffusion, no gene assigned.
- L-Carnitine [cytoplasm] + C20:4 Carnitine [endoplasmic_reticulum] <=> C20:4 Carnitine [cytoplasm] + L-Carnitine [endoplasmic_reticulum]. Facilitated diffusion, no gene assigned.
- Pristanoyl Coenzyme A [peroxisome] <=> Pristanoyl Coenzyme A [cytoplasm]. Pristcoa peroxisomal transport, no gene assigned.
- H2O [cytoplasm] + ATP [cytoplasm] + Pristanoyl Coenzyme A [cytoplasm] => ADP [cytoplasm] + H+ [cytoplasm] + Orthophosphate [cytoplasm] + Pristanoyl Coenzyme A [peroxisome]. Transport of pristanoylcoa from cytosol to peroxisomes., encoded by Abcd3.
- Choloyl Coenzyme A [peroxisome] <=> Choloyl Coenzyme A [cytoplasm]. Postulated transport reaction, no gene assigned.
- H2O [cytoplasm] + ATP [cytoplasm] + Choloyl Coenzyme A [cytoplasm] => ADP [cytoplasm] + H+ [cytoplasm] + Orthophosphate [cytoplasm] + Choloyl Coenzyme A [peroxisome]. ATP-binding Cassette (ABC) TCDB:3.A.1.203.3, encoded by Abcd1.
- H2O [cytoplasm] + ATP [cytoplasm] + Hexadecanoate (N-C16:0) [cytoplasm] => ADP [cytoplasm] + H+ [cytoplasm] + Orthophosphate [cytoplasm] + Hexadecanoate (N-C16:0) [peroxisome]. ATP-binding Cassette (ABC) TCDB:3.A.1.203.3, encoded by Abcd1.
- Hexadecanoate (N-C16:0) [peroxisome] => Hexadecanoate (N-C16:0) [cytoplasm]. Fatty acid peroxisomal transport, no gene assigned.

Genes: Crat, Scp2, Slc6a6, Slc16a1, Crot, Slc25a1, Abcd1, Abcd3, Slc25a20, Abcd2, Cyp8b1, Slc27a5, Slc27a2